. (ModelSEED/MicrobiomeNotebooks): Propanoate metabolism
Organism: [Clostridium] methylpentosum DSM 5476
8 reactions and 16 genes.
The model file names no subsystems; reactions are grouped by the subsystem or pathway that their identifiers have in BiGG, VMH, KEGG or MetaCyc, so a group may be only a fragment of its pathway.

1. Propane-1,2-diol hydro-lyase (rxn01709_c0), EC 4.2.1.28
   1,2-Propanediol => H2O + Propanal  (cytosol)
   Genes: PCLDCI_11080 or PCLDCI_11070 or PCLDCI_11075

2. Propane-1,3-diol:NAD+ 1-oxidoreductase (rxn01710_c0), EC 1.1.1.1, 1.1.1.202
   NADH + H+ + Propanal <=> NAD + Optal  (cytosol)
   Genes: PCLDCI_04345 or PCLDCI_10420

3. (S)-methylmalonyl-CoA carboxy-lyase (propanoyl-CoA-forming) (rxn00672_c0), EC 4.1.1.41, 4.1.1.94, 7.2.4.3
   H+ + D-methylmalonyl-CoA => CO2 + Propionyl-CoA  (cytosol)
   Genes: PCLDCI_01800

4. propanoyl-CoA:phosphate propanoyltransferase (rxn00670_c0), EC 2.3.1.-, 2.3.1.222, 2.3.1.8
   Phosphate + Propionyl-CoA <=> CoA + Propionyl phosphate  (cytosol)
   Genes: PCLDCI_10475 or PCLDCI_11025

5. glycerone-phosphate phosphate-lyase (methylglyoxal-forming) (rxn00748_c0), EC 4.2.3.3
   Glycerone-phosphate => Phosphate + 2-Oxopropanal  (cytosol)
   Genes: PCLDCI_13465

6. aldose reductase (methylglyoxal) (rxn01832_c0), EC 1.1.1.-
   NADPH + H+ + 2-Oxopropanal <=> NADP + Acetol  (cytosol)
   Genes: PCLDCI_01320 or PCLDCI_06245 or PCLDCI_08675 or PCLDCI_12715 or PCLDCI_13775

7. Propionyladenylate:CoA propionyltransferase (rxn00675_c0), EC 6.2.1.1, 6.2.1.17
   CoA + Propionyladenylate => AMP + H+ + Propionyl-CoA  (cytosol)
   Genes: PCLDCI_00805

8. 2-oxobutanoate:ferredoxin 2-oxidoreductase (CoA-propanoylating) (rxn14178_c0), EC 1.2.7.1, 1.2.7.2
   CoA + 2-Oxobutyrate + 2 Oxidizedferredoxin => CO2 + H+ + Propionyl-CoA + 2 Reducedferredoxin  (cytosol)
   Genes: PCLDCI_11745